EMBL GEMs Bacteroides barnesiae DSM 18169 JCM 13652: Transport
Organism: Bacteroides barnesiae DSM 18169 JCM 13652
60 reactions and 36 genes.
The model file names no subsystems; reactions are grouped by the subsystem or pathway that their identifiers have in BiGG, VMH, KEGG or MetaCyc, so a group may be only a fragment of its pathway.

- H+ [extracellular space] + 2-Phosphoglycolate [extracellular space] <=> 2-Phosphoglycolate [cytosol] + H+ [cytosol]. 2 Phosphoglycolate transport inout via proton symport, no gene assigned.
- 4-Aminobenzoate [extracellular space] <=> 4-Aminobenzoate [cytosol]. 4 aminobenzoate extracellular to cytosol, no gene assigned.
- Phosphoenolpyruvate [cytosol] + N-Acetyl-D-glucosamine [extracellular space] => N-Acetyl-D-glucosamine 6-phosphate [cytosol] + Pyruvate [cytosol]. N-Acetyl-D-glucosamine transport via PEP:Pyr PTS, no gene assigned.
- Adenosine [extracellular space] + H+ [extracellular space] => Adenosine [cytosol] + H+ [cytosol]. Adenosine transport in via proton symport, encoded by C510_RS0105850.
- Putrescine [cytosol] + Agmatine [periplasm] <=> Agmatine [cytosol] + Putrescine [periplasm]. Agmatine/putrescine antiporter (periplasm), encoded by yfdV.
- L-Arabinose [extracellular space] + H+ [extracellular space] <=> L-Arabinose [cytosol] + H+ [cytosol]. L-arabinose transport via proton symport, encoded by C510_RS0114150.
- ATP [cytosol] + Calcium [cytosol] + H2O [cytosol] => ADP [cytosol] + H+ [cytosol] + Phosphate [cytosol] + Calcium [extracellular space]. Calcium efflux  via ABC system (EC 3.6.3, 3.6.3.8), encoded by C510_RS0115210.
- Cadmium [cytosol] + H+ [extracellular space] + Potassium [extracellular space] => H+ [cytosol] + Potassium [cytosol] + Cadmium [extracellular space]. Cadminum transport out via antiport, encoded by C510_RS0102990.
- ATP [cytosol] + H2O [cytosol] + Cellulose (n=6 repeating units) [extracellular space] => ADP [cytosol] + H+ [cytosol] + Phosphate [cytosol] + Cellulose (n=6 repeating units) [cytosol]. Oligo-cellulose (6) transport via ABC system, no gene assigned.
- ATP [cytosol] + H2O [cytosol] + Choline sulfate [extracellular space] => ADP [cytosol] + H+ [cytosol] + Phosphate [cytosol] + Choline sulfate [cytosol]. Choline sulfate transport in via ABC system, no gene assigned.
- Co2+ [cytosol] <=> Co2+ [extracellular space]. Cobalt (Co+2) transport via diffusion (extracellular to cytoplasm), encoded by corA.
- Cytosine [extracellular space] + H+ [extracellular space] => Cytosine [cytosol] + H+ [cytosol]. Cytosine transport in via proton symport, no gene assigned.
- ATP [cytosol] + Cu2+ [cytosol] + H2O [cytosol] => ADP [cytosol] + H+ [cytosol] + Phosphate [cytosol] + Cu2+ [extracellular space]. Copper export via ATPase (EC 3.6.3.4), encoded by C510_RS0111820.
- Cys-Gly [extracellular space] + H+ [extracellular space] => Cys-Gly [cytosol] + H+ [cytosol]. Cys Gly transport in via symport, no gene assigned.
- Cytidine [extracellular space] + H+ [extracellular space] => Cytidine [cytosol] + H+ [cytosol]. Cytidine transport in via proton symport, encoded by C510_RS0105850.
- D-Alanine [extracellular space] + H+ [extracellular space] <=> D-Alanine [cytosol] + H+ [cytosol]. D-alanine transport via proton symport, encoded by C510_RS0106510 or C510_RS0106985.
- Dodecanoate (n-C12:0) [periplasm] + H+ [periplasm] => Dodecanoate (n-C12:0) [cytosol] + H+ [cytosol]. Dodecanoate transport via proton symport, no gene assigned.
- Dihydroxyacetone [extracellular space] <=> Dihydroxyacetone [cytosol]. Dihydroxyacetone transport via facilitated diffusion, no gene assigned.
- H+ [extracellular space] + D-Serine [extracellular space] <=> H+ [cytosol] + D-Serine [cytosol]. D-serine transport via proton symport, encoded by C510_RS0106510.
- ATP [cytosol] + H2O [cytosol] + Fe2+ [extracellular space] => ADP [cytosol] + Fe2+ [cytosol] + H+ [cytosol] + Phosphate [cytosol]. Iron (II) transport via ABC system, encoded by era or obgE.
- H+ [extracellular space] + Folate [extracellular space] <=> H+ [cytosol] + Folate [cytosol]. Folate transport via proton simport, no gene assigned.
- D-Fructose [periplasm] + H+ [periplasm] => D-Fructose [cytosol] + H+ [cytosol]. D-fructose transport in via proton symport (periplasm), no gene assigned.
- D-Galactose [extracellular space] + H+ [extracellular space] => D-Galactose [cytosol] + H+ [cytosol]. D galactose transport in via proton symport, encoded by C510_RS0103615.
- Phosphoenolpyruvate [cytosol] + Galactitol [extracellular space] => Galactitol 1-phosphate [cytosol] + Pyruvate [cytosol]. Galactitol transport via PEP:Pyr PTS, no gene assigned.
- ATP [cytosol] + H2O [cytosol] + L-Glutamate [extracellular space] => ADP [cytosol] + L-Glutamate [cytosol] + H+ [cytosol] + Phosphate [cytosol]. L-glutamate transport via ABC system (EC 3.6.3.21), encoded by C510_RS0114745 and C510_RS0100450.
- ATP [cytosol] + H2O [cytosol] + Beta-1,3/1,4-glucan (Barley, n=6, Glc beta1->3,4 Glc) [extracellular space] => ADP [cytosol] + H+ [cytosol] + Phosphate [cytosol] + Beta-1,3/1,4-glucan (Barley, n=6, Glc beta1->3,4 Glc) [cytosol]. Glucan transport via ATP transporter, no gene assigned.
- ATP [cytosol] + H2O [cytosol] + Beta-1,3/1,4-glucan (Barley, n=4, Glc beta1->3,4 Glc) [extracellular space] => ADP [cytosol] + H+ [cytosol] + Phosphate [cytosol] + Beta-1,3/1,4-glucan (Barley, n=4, Glc beta1->3,4 Glc) [cytosol]. Glucan transport via ATP transporter, no gene assigned.
- L-Glutamate [extracellular space] + Sodium [extracellular space] => L-Glutamate [cytosol] + Sodium [cytosol]. Na+/glutamate symport, encoded by C510_RS0104890.
- Glycogen [extracellular space] => Glycogen [cytosol]. Glycogen transport in, no gene assigned.
- H+ [periplasm] + Hexadecanoate (n-C16:0) [periplasm] => H+ [cytosol] + Hexadecanoate (n-C16:0) [cytosol]. Hexadecanoate transport via proton symport, no gene assigned.
- H+ [extracellular space] + Inosine [extracellular space] => H+ [cytosol] + Inosine [cytosol]. Inosine transport in via proton symport, encoded by C510_RS0105850.
- Potassium [extracellular space] => Potassium [cytosol]. Potassium transport via uniport (facilitated diffusion), encoded by C510_RS0110795.
- ATP [cytosol] + H2O [cytosol] + Laminaribiose [extracellular space] => ADP [cytosol] + H+ [cytosol] + Phosphate [cytosol] + Laminaribiose [cytosol]. Laminoribiose transport via ABC-transporter, no gene assigned.
- L-Lactate [cytosol] + Sodium [cytosol] + 2 H+ [extracellular space] + L-Malate [extracellular space] => 2 H+ [cytosol] + L-Malate [cytosol] + L-Lactate [extracellular space] + Sodium [extracellular space]. Malate HNa lactate antiporter, encoded by C510_RS0109850.
- H+ [periplasm] + L-Malate [periplasm] <=> H+ [cytosol] + L-Malate [cytosol]. Malate transport via diffusion (periplasm to cytosol), no gene assigned.
- ATP [cytosol] + H2O [cytosol] + Maltoheptaose [extracellular space] => ADP [cytosol] + H+ [cytosol] + Maltoheptaose [cytosol] + Phosphate [cytosol]. MALTHPabc, no gene assigned.
- ATP [cytosol] + H2O [cytosol] + Mannotetraose [extracellular space] => ADP [cytosol] + H+ [cytosol] + Phosphate [cytosol] + Mannotetraose [cytosol]. Mannotetraose transport via ABC transporter, no gene assigned.
- Magnesium [extracellular space] => Magnesium [cytosol]. Magnesium transport in/out via permease (no H+), encoded by corA or mgtE.
- ATP [cytosol] + H2O [cytosol] + Mn2+ [extracellular space] => ADP [cytosol] + H+ [cytosol] + Mn2+ [cytosol] + Phosphate [cytosol]. Manganese transport via ABC system (EC 3.6.3.35), encoded by WP_018710243.1 and C510_RS0105020 and C510_RS0109995.
- H+ [extracellular space] + Mn2+ [extracellular space] => H+ [cytosol] + Mn2+ [cytosol]. Manganese transport in via proton symport, encoded by C510_RS0112140.
- ATP [cytosol] + H2O [cytosol] + Nickel [extracellular space] => ADP [cytosol] + H+ [cytosol] + Nickel [cytosol] + Phosphate [cytosol]. Nickel transport via ABC system (EC 3.6.3.24), no gene assigned.
- H+ [periplasm] + Undecaprenyl diphosphate galactose-rhamnose-mannose-abequose-acetyl [cytosol] => H+ [cytosol] + Undecaprenyl diphosphate galactose-rhamnose-mannose-abequose-acetyl [periplasm]. O-antigen unit (O5) translocase, no gene assigned.
- Undecaprenyl diphosphate galactose-rhamnose-mannose-abequose-acetyl [periplasm] => Undecaprenyl diphosphate galactose-rhamnose-mannose-abequose-acetyl [extracellular space]. O-antigen unit (O5) translocase, no gene assigned.
- Phthiocerol dimycocerosate A (Mtb) [cytosol] => Phthiocerol dimycocerosate A (Mtb) [extracellular space]. Pdima translocase, no gene assigned.
- ATP [cytosol] + H2O [cytosol] + Phosphate [extracellular space] => ADP [cytosol] + H+ [cytosol] + 2 Phosphate [cytosol]. Phosphate transport via ABC system (EC 3.6.3.27), encoded by pstB or (pstB and pstA and pstC and C510_RS0102760).
- 3 Sodium [extracellular space] + Phosphate [extracellular space] => 3 Sodium [cytosol] + Phosphate [cytosol]. Phosphate transport in/out via three Na+ symporter, encoded by C510_RS0104455.
- H+ [extracellular space] + Raffinose [extracellular space] => H+ [cytosol] + Raffinose [cytosol]. Raffinose transport in via proton symport, no gene assigned.
- 3 H+ [cytosol] + NAD+ [cytosol] + Ferredoxin (reduced form 4:2) [cytosol] => NADH [cytosol] + 2 H+ [extracellular space] + Ferredoxin (oxidized form 4:2) [cytosol]. Ferredoxin:NAD oxidoreductase ( 2 protons traslocation), encoded by rsxA and C510_RS0111860 and rsxE and C510_RS0111865 and C510_RS0111875 and rsxC.
- H+ [extracellular space] + Sulfate [extracellular space] => H+ [cytosol] + Sulfate [cytosol]. Sulfate transport in via proton symport, encoded by C510_RS0111255.
- Sulfur [extracellular space] <=> Sulfur [cytosol]. Sulfur diffusion, spontaneous (no gene).
- H+ [extracellular space] + Thymidine [extracellular space] => H+ [cytosol] + Thymidine [cytosol]. Thymidine transport in via proton symport, encoded by C510_RS0105850.
- H+ [extracellular space] + Thymine [extracellular space] <=> H+ [cytosol] + Thymine [cytosol]. Thymine transport inout via proton symport, no gene assigned.
- H+ [periplasm] + Tetradecanoate (n-C14:0) [periplasm] => H+ [cytosol] + Tetradecanoate (n-C14:0) [cytosol]. Tetradecanoate transport via proton symport, no gene assigned.
- H+ [extracellular space] + Xanthine [extracellular space] => H+ [cytosol] + Xanthine [cytosol]. Xanthine transport in via proton symport, encoded by C510_RS0112970.
- ATP [cytosol] + H2O [cytosol] + Xylotriose [extracellular space] => ADP [cytosol] + H+ [cytosol] + Phosphate [cytosol] + Xylotriose [cytosol]. Xylotriose ABC transport, no gene assigned.
- ATP [cytosol] + H2O [cytosol] + Xylan (4 backbone units, 1 glcur side chain) [extracellular space] => ADP [cytosol] + H+ [cytosol] + Phosphate [cytosol] + Xylan (4 backbone units, 1 glcur side chain) [cytosol]. Oligo-xylan ABC transport, no gene assigned.
- ATP [cytosol] + H2O [cytosol] + Xylobiose [extracellular space] => ADP [cytosol] + H+ [cytosol] + Phosphate [cytosol] + Xylobiose [cytosol]. Xylobiose ABC transport, no gene assigned.
- H+ [extracellular space] + D-Xylose [extracellular space] => H+ [cytosol] + D-Xylose [cytosol]. D-xylose transport in via proton symport, encoded by WP_022339086.1.
- Zinc [cytosol] + H+ [extracellular space] + Potassium [extracellular space] => H+ [cytosol] + Potassium [cytosol] + Zinc [extracellular space]. Zinc transport out via antiport, encoded by C510_RS0102990.
- ATP [cytosol] + H2O [cytosol] + Zinc [extracellular space] => ADP [cytosol] + H+ [cytosol] + Phosphate [cytosol] + Zinc [cytosol]. Zinc transport via ABC system (EC 3.6.3.5), encoded by WP_018710243.1 and C510_RS0105020 and C510_RS0109995.

Genes: C510_RS0105850, yfdV, C510_RS0114150, C510_RS0115210, C510_RS0102990, corA, C510_RS0111820, C510_RS0106510, C510_RS0106985, era, obgE, C510_RS0103615, C510_RS0114745, C510_RS0100450, C510_RS0104890, C510_RS0110795, C510_RS0109850, mgtE, WP_018710243.1, C510_RS0105020, C510_RS0109995, C510_RS0112140, pstB, pstA, pstC, C510_RS0102760, C510_RS0104455, rsxA, C510_RS0111860, rsxE, C510_RS0111865, C510_RS0111875, rsxC, C510_RS0111255, C510_RS0112970, WP_022339086.1